One subsystem of 1828555.0 (lanl/friendlyNets), a genome-scale metabolic model of Butyricicoccus sp. N15.MGS-46: 10 reactions and 7 genes.
The model file names no subsystems; reactions are grouped by the subsystem or pathway that their identifiers have in BiGG, VMH, KEGG or MetaCyc, so a group may be only a fragment of its pathway.

reaction | equation | compartment | EC | gene rule | PMID
Nicotinamide-D-ribonucleotide amidohydrolase | Nicotinamide ribonucleotide + H2O <=> Nicotinate ribonucleotide + NH3 | cytosol | 3.5.1.42 | WP_270477259.1 | -
ATP:nicotinamide-nucleotide adenylyltransferase | ATP + Nicotinate ribonucleotide <=> Deamido-NAD + PPi | cytosol | 2.7.7.1, 2.7.7.18 | WP_118285376.1 | -
deamido-NAD+:ammonia ligase (AMP-forming) | ATP + NH3 + Deamido-NAD => NAD + PPi + AMP + 2 H+ | cytosol | 6.3.1.5, 6.3.5.1 | WP_270477117.1 | -
Nicotinate D-ribonucleotide:diphosphate phosphoribosyltransferase | PPi + Nicotinate ribonucleotide <=> PRPP + Niacin | cytosol | 2.4.2.11 | WP_118480144.1 | -
nicotinic acid mononucleotide pyrophosphorylase | H2O + ATP + PRPP + Niacin => ADP + Phosphate + PPi + H+ + Nicotinate ribonucleotide | cytosol | 2.4.2.11, 6.3.4.21 | WP_118480144.1 | -
Nicotinate D-ribonucleoside:orthophosphate ribosyltransferase | Nicotinate D-ribonucleoside + Phosphate <=> H+ + Niacin + Ribose 1-phosphate | cytosol | 2.4.2.1 | WP_118478930.1 | -
N-Ribosylnicotinamide:orthophosphate ribosyltransferase | N-Ribosylnicotinamide + Phosphate <=> H+ + Nicotinamide + Ribose 1-phosphate | cytosol | 2.4.2.1 | WP_118478930.1 | -
Nicotinamide amidohydrolase | Nicotinamide + H2O => Niacin + NH3 | cytosol | 3.5.1.19, 3.5.1.4 | WP_118753624.1 | -
ATP:nicotinamide-nucleotide adenylyltransferase | ATP + Nicotinamide ribonucleotide => NAD + PPi | cytosol | 2.7.7.1, 2.7.7.18 | WP_118285376.1 | -
ATP:NAD+ 2'-phosphotransferase | ATP + NAD => NADP + ADP + H+ | cytosol | 2.7.1.23 | WP_118480198.1 | -

Subsystem: Nicotinate and nicotinamide metabolism